# Cardiolipin Biosynthesis CL(i-13:0/i-13:0/i-24:0/a-17:0)[rac] (SMP0496687)

Organism: Mus musculus
Category: Metabolite Pathway / Metabolic

## Reactions among these elements
1. Dihydroxyacetone phosphate + NADH => Glycerol 3-phosphate + NAD; enzyme: Glycerol-3-phosphate dehydrogenase [NAD(+)], cytoplasmic (Gpd1)
2. Isotridecanoyl-CoA + Glycerol 3-phosphate => Coenzyme A + LysoPA(i-13:0/0:0); enzyme: Glycerol-3-phosphate acyltransferase
3. LysoPA(i-13:0/0:0) + Isotridecanoyl-CoA => PA(i-13:0/i-13:0) + Coenzyme A; enzyme: 1-Acyl-sn-glycerol-3-phosphate acyltransferase epsilon
4. Cytidine triphosphate + PA(i-13:0/i-13:0) => Pyrophosphate + CDP-DG(i-13:0/i-13:0); enzyme: Phosphatidate cytidylyltransferase 2
5. CDP-DG(i-13:0/i-13:0) + Glycerol 3-phosphate => PGP(i-13:0/i-13:0) + Cytidine monophosphate; enzyme: CDP-diacylglycerol--glycerol-3-phosphate 3-phosphatidyltransferase, mitochondrial

## Proteins
Glycerol-3-phosphate dehydrogenase [NAD(+)], cytoplasmic (Gpd1, P13707); Glycerol-3-phosphate dehydrogenase [NAD(+)], cytoplasmic (Gpd1, Q5DTS5); 1-Acyl-sn-glycerol-3-phosphate acyltransferase epsilon (Agpat5, Q9D1E8); 1-acyl-sn-glycerol-3-phosphate acyltransferase epsilon (Agpat5, Q8CGN6); Phosphatidate cytidylyltransferase 2 (Cds2, Q99L43); Phosphatidate cytidylyltransferase 2 (Cds2, Q6NSU1); CDP-diacylglycerol--glycerol-3-phosphate 3-phosphatidyltransferase, mitochondrial (Pgs1, Q8BHF7); CDP-diacylglycerol--glycerol-3-phosphate 3-phosphatidyltransferase, mitochondrial (Pgs1, Q8R4R7); Phosphatidylglycerophosphatase and protein-tyrosine phosphatase 1 (Ptpmt1, Q66GT5); Phosphatidylglycerophosphatase and protein-tyrosine phosphatase 1 (Ptpmt1, Q9D622); Glycerol-3-phosphate acyltransferase; Cardiolipin synthase

## Genes in the diagram
Gpam, Crls1

## Metabolites
CDP-DG(i-13:0/i-13:0); CDP-DG(i-24:0/a-17:0); Coenzyme A; Cytidine monophosphate; Cytidine triphosphate; Dihydroxyacetone phosphate; Glycerol 3-phosphate; Hydrogen Ion; Isotridecanoyl-CoA; LysoPA(i-13:0/0:0); NAD; NADH; PA(i-13:0/i-13:0); PG(16:0/16:0); PGP(i-13:0/i-13:0); Phosphate; Pyrophosphate; Water

## Description
Cardiolipin (CL) is an important component of the inner mitochondrial membrane where it constitutes about 20% of the total lipid composition. It is essential for the optimal function of numerous enzymes that are involved in mitochondrial energy metabolism (Wikipedia). Cardiolipin biosynthesis occurs mainly in the mitochondria, but there also exists an alternative synthesis route for CDP-diacylglycerol that takes place in the endoplasmic reticulum. This second route may supplement this pathway. All membrane-localized enzymes are coloured dark green in the image. First, dihydroxyacetone phosphate (or glycerone phosphate) from glycolysis is used by the cytosolic enzyme glycerol-3-phosphate dehydrogenase [NAD(+)] to synthesize sn-glycerol 3-phosphate. Second, the mitochondrial outer membrane enzyme glycerol-3-phosphate acyltransferase esterifies an acyl-group to the sn-1 position of sn-glycerol 3-phosphate to form 1-acyl-sn-glycerol 3-phosphate (lysophosphatidic acid or LPA). Third, the enzyme 1-acyl-sn-glycerol-3-phosphate acyltransferase converts LPA into phosphatidic acid (PA or 1,2-diacyl-sn-glycerol 3-phosphate) by esterifying an acyl-group to the sn-2 position of the glycerol backbone. PA is then transferred to the inner mitochondrial membrane to continue cardiolipin synthesis. Fourth, magnesium-dependent phosphatidate cytidylyltransferase catalyzes the conversion of PA into CDP-diacylglycerol. Fifth, CDP-diacylglycerol--glycerol-3-phosphate 3-phosphatidyltransferase synthesizes phosphatidylglycerophosphate (PGP). Sixth, phosphatidylglycerophosphatase and protein-tyrosine phosphatase dephosphorylates PGP to form phosphatidylglycerol (PG). Last, cardiolipin synthase catalyzes the synthesis of cardiolipin by transferring a phosphatidyl group from a second CDP-diacylglycerol to PG. It requires a divalent metal cation cofactor.

## References
PMID 3027100, PMID 3755721, PMID 3015943, PMID 1721057, PMID 16682971, PMID 16141072